AGORA2 Staphylococcus aureus M0900: Vitamin B12 metabolism
Organism: Staphylococcus aureus M0900
11 reactions and 3 genes.

1. Cobinamide adenyltransferase, EC 2.5.1.17
   ATP + Cobinamide + proton <=> Adenosyl cobinamide + triphosphate(5-)  (cytosol)
   MetaNetX MNXR81868

2. Adenosyl cobinamide kinase, EC 2.7.1.156
   Adenosyl cobinamide + ATP => Adenosyl cobinamide phosphate + ADP + proton  (cytosol)
   MetaNetX MNXR81559

3. Adenosyl cobinamide phosphate guanyltransferase, EC 2.7.1.156
   Adenosyl cobinamide phosphate + GTP + proton => Adenosine-GDP-cobinamide + Diphosphate  (cytosol)
   MetaNetX MNXR356

4. Adenosylcobalamin 5-phosphate synthase, EC 3.1.3.73
   Adenosine-GDP-cobinamide + N1-(alpha-D-ribosyl)-5,6-dimethylbenzimidazole => Adenosylcobalamin + GMP + proton  (cytosol)
   MetaNetX MNXR81563

5. cob(I)alamin adenosyltransferase, EC 2.5.1.17
   ATP + Cob(I)alamin + proton <=> Adenosylcobalamin + triphosphate(5-)  (cytosol)
   MetaNetX MNXR81874

6. Oxygen Independent coproporphyrinogen-III oxidase, EC 1.3.99.22
   2 S-Adenosyl-L-methionine + Coproporphyrinogen III => 2 Carbon dioxide + 2 5-Deoxyadenosine + 2 L-methionine + Protoporphyrinogen IX  (cytosol)
   MetaNetX MNXR1273

7. alpha-ribazole 5-phosphate phosphatase, EC 3.1.3.-
   N1-(5-Phospho-alpha-D-ribosyl)-5,6-dimethylbenzimidazole + Water => hydrogenphosphate + N1-(alpha-D-ribosyl)-5,6-dimethylbenzimidazole  (cytosol)
   MetaNetX MNXR4671

8. S adenosyl L methionine uroporphyrinogen III C methyltransferase
   S-Adenosyl-L-methionine + Uroporphyrinogen III <=> S-Adenosyl-L-homocysteine + proton + Precorrin 1  (cytosol)
   Genes: B469_RS15990
   MetaNetX MNXR5475

9. S adenosyl L methionine precorrin 1 C methyltransferase
   S-Adenosyl-L-methionine + Precorrin 1 <=> S-Adenosyl-L-homocysteine + dihydrosirohydrochlorin  (cytosol)
   Genes: B469_RS15990
   MetaNetX MNXR6043

10. sirohydrochlorin dehydrogenase (NAD), EC 1.3.1.76, 2.1.1.107
   dihydrosirohydrochlorin + Nicotinamide adenine dinucleotide => proton + Nicotinamide adenine dinucleotide - reduced + sirohydrochlorin  (cytosol)
   Genes: 1213733.3.2339_2.peg or 1213733.3.2556_1.peg
   MetaNetX MNXR69898

11. sirohydrochlorin ferrochelatase, EC 2.1.1.107, 1.3.1.76, 4.99.1.4
   Fe2+ + sirohydrochlorin => 3 proton + Siroheme  (cytosol)
   MetaNetX MNXR69900